One subsystem of LPlantarum (Anna-cell/mimeco), a genome-scale metabolic model of an organism or community that the file does not name: 4 reactions and 4 genes.

- UDP-glucose <-> UDP-galactose in the cytosol. UDPglucose 4-epimerase (EC 5.1.3.2), encoded by WP_013355240.1 or WP_013356033.1.
- UDP-galactose <-> UDP-D-galacto-1,4-furanose in the cytosol. UDP-D-galactopyranose furanomutase (EC 5.4.99.9), encoded by WP_013355372.1 or WP_022638558.1.
- UDP-N-acetylglucosamine <-> UDP-N-acetyl-D-galactosamine in the cytosol. UDP-N-acetyl-D-glucosamine 4-epimerase (EC 5.1.3.2), encoded by WP_013355240.1 or WP_013356033.1.
- dTDPglucose <-> dTDP-galactose in the cytosol. dTDPglucose 4-epimerase (EC 5.1.3.2), encoded by WP_013355240.1 or WP_013356033.1.

Genes: WP_013355240.1, WP_013356033.1, WP_013355372.1, WP_022638558.1

Subsystem: mycolyl-arabinogalactan-peptidoglycan complex biosynthesis